Organism: Homo sapiens
Category: Metabolic

## Reactions and transport
1. NADH + Dihydroxyacetone phosphate + Hydrogen Ion => NAD + Glycerol 3-phosphate; catalyst: Glycerol-3-phosphate dehydrogenase [NAD(+)], cytoplasmic (GPD1)
2. Tetracosanoyl-CoA + Glycerol 3-phosphate => Coenzyme A + LPA(24:0/0:0); catalyst: Glycerol-3-phosphate acyltransferase 1, mitochondrial (GPAM)
3. LPA(24:0/0:0) + cis-Vaccenoyl-CoA => Coenzyme A + PA(24:0/18:1(11Z)); catalyst: 1-acyl-sn-glycerol-3-phosphate acyltransferase alpha (AGPAT1)
4. PA(24:0/18:1(11Z)) + Water => DG(24:0/18:1(11Z)/0:0) + Phosphate; catalyst: Phosphatidate phosphatase LPIN1 (LPIN1)
5. DG(24:0/18:1(11Z)/0:0) + Docosadienoyl-CoA => Coenzyme A + TG(24:0/18:1(11Z)/22:2(13Z,16Z)); catalyst: Diacylglycerol O-acyltransferase 1 (DGAT1)

## Linked pathways
Glycolysis via Dihydroxyacetone phosphate

## Proteins
Glycerol-3-phosphate acyltransferase 1, mitochondrial (GPAM, Q9HCL2); Glycerol-3-phosphate dehydrogenase [NAD(+)], cytoplasmic (GPD1, P21695); 1-acyl-sn-glycerol-3-phosphate acyltransferase alpha (AGPAT1, Q99943); Diacylglycerol O-acyltransferase 1 (DGAT1, O75907); Phosphatidate phosphatase LPIN1 (LPIN1, Q14693)

## Metabolites
Coenzyme A; DG(24:0/18:1(11Z)/0:0); Dihydroxyacetone phosphate; Docosadienoyl-CoA; Glycerol 3-phosphate; Hydrogen Ion; LPA(24:0/0:0); NAD; NADH; PA(24:0/18:1(11Z)); Phosphate; TG(24:0/18:1(11Z)/22:2(13Z,16Z)); Tetracosanoyl-CoA; Water; cis-Vaccenoyl-CoA

## Description
A triglyceride (TG, triacylglycerol, TAG, or triacylglyceride) is an ester derived from glycerol and three fatty acids. Triglycerides are the main constituents of body fat in humans and other animals, as well as vegetable fat. They are also present in the blood to enable the bidirectional transference of adipose fat and blood glucose from the liver, and are a major component of human skin oils. (Wikipedia) De novo biosynthesis of triglycerides is also known as the phosphatidic acid pathway, and it is mainly associated with the liver and adipose tissue. All membrane-localized enzymes are coloured dark green in the image. First, dihydroxyacetone phosphate (or glycerone phosphate) from glycolysis is used by the cytosolic enzyme glycerol-3-phosphate dehydrogenase [NAD(+)] to synthesize sn-glycerol 3-phosphate. Second, the mitochondrial outer membrane enzyme glycerol-3-phosphate acyltransferase esterifies an acyl-group to the sn-1 position of sn-glycerol 3-phosphate to form 1-acyl-sn-glycerol 3-phosphate (lysophosphatidic acid or LPA). The next three steps are localized to the endoplasmic reticulum membrane. The enzyme 1-acyl-sn-glycerol-3-phosphate acyltransferase converts LPA into phosphatidic acid (1,2-diacyl-sn-glycerol 3-phosphate) by esterifying an acyl-group to the sn-2 position of the glycerol backbone. Next, magnesium-dependent phosphatidate phosphatase catalyzes the conversion of phosphatidic acid into diacylglycerol. Last, the enzyme diacylglycerol O-acyltransferase synthesizes triacylglycerol from diacylglycerol and a fatty acyl-CoA.

## References
PMID 18238778, PMID 21873652, PMID 16214399, PMID 8944226, PMID 24549054, PMID 7772607, PMID 14702039, PMID 17974005

Pathway: De Novo Triacylglycerol Biosynthesis TG(24:0/18:1(11Z)/22:2(13Z,16Z)) (SMP0020273, PW021148)